Exchange and demand reactions in Fimbriimonas ginsengisoli
Subsystem of 1005039.0 (lanl/friendlyNets), a genome-scale metabolic model of Fimbriimonas ginsengisoli. It holds 78 reactions.

Boundary reactions, extracellular space, both ways: Pb; L-alanylglycine; ala-L-Thr-L; ala-L-glu-L; Cd2+; Cu2+; L-Leucine; Cys-Gly; Gly-Met; Phosphate; L-Methionine; H+; ala-L-asp-L; Gly-Phe; Gly-Cys; Gly-Gln; Fe2+; L-Lactate; Gly-Tyr; Mn2+; Hg2+; Ala-Leu; gly-asp-L; gly-pro-L; Gly-Leu; L-Isoleucine; gly-glu-L; Ala-Gln; met-L-ala-L; L-Valine; gly-asn-L; Ala-His; Ala-Ala; H2O; Mg; fe3; O2; CO2.
Boundary reactions, cytosol, leaves the system: Biomass; glycogen(n-1); S-Adenosyl-4-methylthio-2-oxobutanoate.
Boundary reactions, extracellular space, enters the system: L-Lysine; NADP; Thiamin; Deoxyadenosine; Folate; Myristic acid; hexadecenoate; Riboflavin; Nicotinamide ribonucleotide; L-Tryptophan; K+; Adenosine; Glycerol; GSH; Thymidine; meso-2,6-Diaminopimelate; Zn2+; Co2+; Ca2+; CoA; BET; Sucrose; GTP; 8-Amino-7-oxononanoate; Citrate; Heme; ddca; Cl-; UMP; octadecenoate; Deoxycytidine; Deoxyguanosine; L-Arginine; S-Adenosyl-L-methionine; 1,2-Diacyl-sn-glycerol dioctadecanoyl; Chitobiose.
Boundary reactions, extracellular space, leaves the system: 7-8-Diaminononanoate.